Carotenoid biosynthesis in Burkholderia cenocepacia (strain AU 1054)
Subsystem of Path2Models BMID000000141218, a genome-scale metabolic model of Burkholderia cenocepacia (strain AU 1054). It holds 5 reactions and 7 genes.
The model assigns no subsystems; reactions are grouped by the KEGG pathway of their KEGG reaction, so a group may be only a fragment of its pathway. Arrows are two-way because the pipeline did not curate directions.

1. Geranylgeranyl-diphosphate:geranylgeranyl-diphosphate geranylgeranyltransferase, EC 2.5.1.32, 2.5.1.99
   2 Geranylgeranyl diphosphate ⇌ diphosphate(3-) + (1R,2R,3R)-prephytoene diphosphate  (intracellular)
   Genes: Bcen_5178 or Bcen_6145

2. prephytoene diphosphate:geranylgeranyl-diphosphate geranylgeranyltransferase, EC 2.5.1.32
   diphosphate(3-) + 15-cis-phytoene ⇌ (1R,2R,3R)-prephytoene diphosphate  (intracellular)
   Genes: Bcen_5178 or Bcen_6145

3. prephytoene diphosphate:geranylgeranyl-diphosphate geranylgeranyltransferase, EC 2.5.1.32, 2.5.1.99
   diphosphate(3-) + all-trans-phytoene ⇌ (1R,2R,3R)-prephytoene diphosphate  (intracellular)
   Genes: Bcen_5178 or Bcen_6145 or MetaCyc_GHKX_6239_MONOMER or MetaCyc_GHKX_4179_MONOMER or MetaCyc_GHKX_5255_MONOMER

4. farnesyl-diphosphate:farnesyl-diphosphate farnesyltransferase, EC 2.5.1.-, 2.5.1.103, 2.5.1.21, 2.5.1.96
   2 Farnesyl diphosphate ⇌ diphosphate(3-) + presqualene diphosphate  (intracellular)
   Genes: Bcen_4104 or MetaCyc_GHKX_6239_MONOMER or MetaCyc_GHKX_4179_MONOMER or MetaCyc_GHKX_5255_MONOMER

5. torulene:oxygen 4',5'-oxidoreductase (bond-cleaving), EC 1.13.11.59
   dioxygen + torulene ⇌ 3-methylbut-2-enal + 4'-apo-beta-carotenal  (intracellular)
   Genes: MetaCyc_GHKX_2871_MONOMER

Genes: Bcen_5178, Bcen_6145, MetaCyc_GHKX_6239_MONOMER, MetaCyc_GHKX_4179_MONOMER, MetaCyc_GHKX_5255_MONOMER, Bcen_4104, MetaCyc_GHKX_2871_MONOMER